D-Alanine metabolism in Vibrio cholerae serotype O1 (strain ATCC 39541 / Ogawa 395 / O395)
Subsystem of Path2Models BMID000000142214, a genome-scale metabolic model of Vibrio cholerae serotype O1 (strain ATCC 39541 / Ogawa 395 / O395). It holds 2 reactions and 6 genes.
The model assigns no subsystems; reactions are grouped by the KEGG pathway of their KEGG reaction, so a group may be only a fragment of its pathway. Arrows are two-way because the pipeline did not curate directions.

1. D-alanine:D-alanine ligase (ADP-forming), EC 6.3.2.4
   H(+) + D-alanyl-D-alanine + ADP + phosphate <-> 2 D-alanine zwitterion + ATP  (intracellular)
   Genes: VC395_A0743 or MetaCyc_GI4W_3378_MONOMER

2. alanine racemase, EC 5.1.1.1
   D-alanine zwitterion <-> L-alanine zwitterion  (intracellular)
   Genes: VC395_0415 or VC395_1431 or MetaCyc_GI4W_1020_MONOMER or MetaCyc_GI4W_2786_MONOMER

Genes: VC395_A0743, MetaCyc_GI4W_3378_MONOMER, VC395_0415, VC395_1431, MetaCyc_GI4W_1020_MONOMER, MetaCyc_GI4W_2786_MONOMER